Thiamine metabolism in Ruminococcus torques ATCC 27756
Subsystem of AGORA2 Ruminococcus torques ATCC 27756, a genome-scale metabolic model of Ruminococcus torques ATCC 27756, version 2.01. It holds 4 reactions and 6 genes.

1. tRNA uracil 4-sulfurtransferase
   Adenylyl-[ThiS protein] + S-sulfanylcysteine-[IscS protein] + NADPH ⇌ AMP + HS-[IscS protein] + NADP+ + Thiocarboxy-[ThiS protein]  (cytosol)
   Genes: 411460.6.2340_21.peg

2. thiazole phosphate synthesis
   ATP + L-cysteine + 1-deoxy-D-xylulose 5-phosphate + L-tyrosine → 4-Hydroxy-benzyl alcohol + 4-Methyl-5-(2-phosphoethyl)-thiazole + L-alanine + AMP + CO2 + H2O + H+ + Diphosphate  (cytosol)
   Genes: 411460.6.peg.1342 or 411460.6.peg.2339 or 411460.6.peg.933

3. Thiamin Pyrophosphokinase (Ec 2.7.6.2)
   ATP + Thiamin → AMP + H+ + Thiamine diphosphate  (cytosol)
   Genes: 411460.6.peg.890

4. thiamine-phosphate kinase, EC 2.7.4.16
   ATP + Thiamin monophosphate → ADP + Thiamine diphosphate  (cytosol)
   Genes: 411460.6.peg.2545

Genes: 411460.6.2340_21.peg, 411460.6.peg.1342, 411460.6.peg.2339, 411460.6.peg.933, 411460.6.peg.890, 411460.6.peg.2545